A KEGG organism pathway
Organism: Devosia sp. MC521 (Prokaryotes > Bacteria > Alphaproteobacteria > Devosia)
Genes are placed on KEGG's reference pathway by orthology. The organism may not use every step.

Reactions
  Succinate + Quinone => Fumarate + Hydroquinone. Quinone + Succinate <=> Hydroquinone + Fumarate (R02164, EC 1.3.5.1). Catalysed by succinate dehydrogenase flavoprotein subunit: H4N61_16600; succinate dehydrogenase iron-sulfur subunit: H4N61_16585; succinate dehydrogenase cytochrome b subunit: sdhC (H4N61_16610).
  Ubiquinone + NADH + H+ => Ubiquinol + NAD+. Ubiquinone + NADH + H+ + 4 H+ <=> Ubiquinol + NAD+ + 4 H+ (R11945, EC 7.1.1.2). Catalysed by NADH-quinone oxidoreductase subunit A: H4N61_07595; NADH-quinone oxidoreductase subunit B: H4N61_07600; NADH-quinone oxidoreductase subunit C: H4N61_07605; NADH-quinone oxidoreductase subunit D: H4N61_07610; NADH-quinone oxidoreductase subunit E: nuoE (H4N61_07615); NADH-quinone oxidoreductase subunit F: nuoF (H4N61_07625); NADH-quinone oxidoreductase subunit G: H4N61_07630; NADH-quinone oxidoreductase subunit H: nuoH (H4N61_07635); NADH-quinone oxidoreductase subunit I: nuoI (H4N61_07640); NADH-quinone oxidoreductase subunit J: H4N61_07645; NADH-quinone oxidoreductase subunit K: nuoK (H4N61_07650); NADH-quinone oxidoreductase subunit L: nuoL (H4N61_07655); NADH-quinone oxidoreductase subunit M: H4N61_07660; NADH-quinone oxidoreductase subunit N: nuoN (H4N61_07665).

Other genes on the map
  H4N61_04010: NAD(P)/FAD-dependent oxidoreductase [K03885; EC 1.6.5.9]
  petA (H4N61_12930): ubiquinol-cytochrome c reductase iron-sulfur subunit [K00411; EC 7.1.1.8]
  H4N61_12925: cytochrome b N-terminal domain-containing protein [K00412]
  H4N61_12920: cytochrome c1 [K00413]
  H4N61_02355: protoheme IX farnesyltransferase [K02257; EC 2.5.1.141]
  H4N61_02370: cytochrome c oxidase subunit 3 [K02276; EC 7.1.1.9]
  ctaD (H4N61_02350): cytochrome c oxidase subunit I [K02274; EC 7.1.1.9]
  ctaD (H4N61_01745): cytochrome c oxidase subunit I [K15408; EC 7.1.1.9]
  coxB (H4N61_02345): cytochrome c oxidase subunit II [K02275; EC 7.1.1.9]
  H4N61_02365: cytochrome c oxidase assembly protein [K02258]
  H4N61_06055: COX15/CtaA family protein [K02259; EC 1.17.99.9]
  coxB (H4N61_01750): cytochrome c oxidase subunit II [K02826; EC 7.1.1.5]
  H4N61_03595: cytochrome ubiquinol oxidase subunit I [K00425; EC 7.1.1.7]
  cydB (H4N61_03600): cytochrome d ubiquinol oxidase subunit II [K00426; EC 7.1.1.7]
  cydX (H4N61_03605): cytochrome bd-I oxidase subunit CydX [K00424; EC 7.1.1.7]
  H4N61_16550: F0F1 ATP synthase subunit alpha [K02111; EC 7.1.2.2, 7.2.2.1]
  atpD (H4N61_16540): F0F1 ATP synthase subunit beta [K02112; EC 7.1.2.2, 7.2.2.1]
  H4N61_16545: F0F1 ATP synthase subunit gamma [K02115]
  H4N61_16555: F0F1 ATP synthase subunit delta [K02113]
  H4N61_16535: F0F1 ATP synthase subunit epsilon [K02114]
  H4N61_02455: F0F1 ATP synthase subunit A [K02108]
  H4N61_02440: ATP F0F1 synthase subunit B [K02109]
  H4N61_02445: F0F1 ATP synthase subunit B [K02109]
  H4N61_02450: F0F1 ATP synthase subunit C [K02110]
  ppa (H4N61_17035): inorganic diphosphatase [K01507; EC 3.6.1.1]
  H4N61_08320: RNA degradosome polyphosphate kinase [K00937; EC 2.7.4.1]
  ppk2 (H4N61_01215): polyphosphate kinase 2 [K22468; EC 2.7.4.34]

Name of this pathway: Oxidative phosphorylation - Devosia sp. MC521
KEGG pathway devo00190
Class: Metabolism > Energy metabolism

Modules complete in this genome
  Cytochrome bd ubiquinol oxidase (M00153)
  NADH:quinone oxidoreductase, prokaryotes (M00144)
  Cytochrome bc1 complex respiratory unit (M00151)
  Cytochrome c oxidase, prokaryotes (M00155)
  F-type ATPase, prokaryotes and chloroplasts (M00157)
